A KEGG organism pathway
Organism: Carlito syrichta (Philippine tarsier) (Eukaryotes > Animals > Mammals > Primates) (part 2 of 14)
Projected from a reference pathway through KEGG orthologs, so not all of it need apply to this organism.

Reaction sequence 5
7) (GlcNAc)2 (Man)4 (PP-Dol)1 <=> (GlcNAc)2 (Man)5 (PP-Dol)1. G10526 + GDP-D-mannose <=> G00006 + GDP (R06128, EC 2.4.1.131). Catalysed by alpha-1,2-mannosyltransferase: ALG11.
8) (GlcNAc)2 (Man)5 (PP-Dol)1 <=> (GlcNAc)2 (Man)6 (PP-Dol)1. Dolichyl phosphate D-mannose + G00006 <=> Dolichyl phosphate + G10595 (R06258, EC 2.4.1.258). Catalysed by alpha-1,3-mannosyltransferase: ALG3 (103265067).
9) (GlcNAc)2 (Man)6 (PP-Dol)1 <=> (GlcNAc)2 (Man)7 (PP-Dol)1. Dolichyl phosphate D-mannose + G10595 <=> Dolichyl phosphate + G10596 (R06259, EC 2.4.1.259). Catalysed by alpha-1,2-mannosyltransferase: 103256337, 103268036.
10) (GlcNAc)2 (Man)7 (PP-Dol)1 <=> (GlcNAc)2 (Man)8 (PP-Dol)1. Dolichyl phosphate D-mannose + G10596 <=> Dolichyl phosphate + G10597 (R06260, EC 2.4.1.260). Catalysed by alpha-1,6-mannosyltransferase: ALG12 (103255319).
11) (GlcNAc)2 (Man)8 (PP-Dol)1 <=> (GlcNAc)2 (Man)9 (PP-Dol)1. Dolichyl phosphate D-mannose + G10597 <=> Dolichyl phosphate + G00007 (R06261, EC 2.4.1.261). Catalysed by alpha-1,2-mannosyltransferase: 103256337, 103268036.
12) From the substrate of step 1: Dolichyl phosphate <=> Dolichyl beta-D-glucosyl phosphate. UDP-glucose + Dolichyl phosphate <=> UDP + Dolichyl beta-D-glucosyl phosphate (R01005, EC 2.4.1.117). Catalysed by dolichyl-phosphate beta-glucosyltransferase: ALG5 (103250320).
13) Dolichyl beta-D-glucosyl phosphate + (GlcNAc)2 (Man)9 (PP-Dol)1 <=> (Glc)1 (GlcNAc)2 (Man)9 (PP-Dol)1. Dolichyl D-glucosyl phosphate + G00007 <=> Dolichyl phosphate + G10598 (R06262, EC 2.4.1.267). Catalysed by alpha-1,3-glucosyltransferase: ALG6 (103262852).
14) (Glc)1 (GlcNAc)2 (Man)9 (PP-Dol)1 <=> (Glc)2 (GlcNAc)2 (Man)9 (PP-Dol)1. Dolichyl D-glucosyl phosphate + G10598 <=> Dolichyl phosphate + G10599 (R06263, EC 2.4.1.265). Catalysed by alpha-1,3-glucosyltransferase: ALG8 (103271255).
15) (Glc)2 (GlcNAc)2 (Man)9 (PP-Dol)1 <=> (Glc)3 (GlcNAc)2 (Man)9 (PP-Dol)1. Dolichyl D-glucosyl phosphate + G10599 <=> Dolichyl phosphate + G00008 (R06264, EC 2.4.1.256). Catalysed by alpha-1,2-glucosyltransferase: 103264238.

Reaction sequence 6
1) Acetyl-CoA + Oxaloacetate <=> Citrate. Citrate + CoA <=> Acetyl-CoA + H2O + Oxaloacetate (R00351, EC 2.3.3.1). Catalysed by citrate synthase: CS (103272734).
2) Citrate <=> Isocitrate. Citrate <=> cis-Aconitate + H2O (R01325, EC 4.2.1.3). Catalysed by aconitate hydratase: ACO2 (103249765), ACO1 (103263503). Then: Isocitrate <=> cis-Aconitate + H2O (R01900, EC 4.2.1.3). Catalysed by aconitate hydratase: ACO2, ACO1. Alternatively: Citrate <=> Isocitrate (R01324, EC 4.2.1.3). Catalysed by aconitate hydratase: ACO2, ACO1.
3) Isocitrate <=> 2-Oxoglutarate. Isocitrate + NADP+ <=> Oxalosuccinate + NADPH + H+ (R01899, EC 1.1.1.42). Catalysed by isocitrate dehydrogenase: IDH1 (103264693), IDH2 (103267583). Then: Oxalosuccinate <=> 2-Oxoglutarate + CO2 (R00268, EC 1.1.1.42). Catalysed by isocitrate dehydrogenase: IDH1, IDH2. Alternatively: Isocitrate + NADP+ <=> 2-Oxoglutarate + CO2 + NADPH + H+ (R00267, EC 1.1.1.42). Catalysed by isocitrate dehydrogenase: IDH1, IDH2. Alternatively: Isocitrate + NAD+ <=> 2-Oxoglutarate + CO2 + NADH + H+ (R00709, EC 1.1.1.41). Catalysed by isocitrate dehydrogenase (NAD+): IDH3A (103255828), 103256218, IDH3B (103269621), IDH3G (103271587).
4) 2-Oxoglutarate + Enzyme N6-(lipoyl)lysine => [Dihydrolipoyllysine-residue succinyltransferase] S-succinyldihydrolipoyllysine. 2-Oxoglutarate + Thiamin diphosphate <=> 3-Carboxy-1-hydroxypropyl-ThPP + CO2 (R00621, EC 1.2.4.2). Catalysed by 2-oxoglutarate dehydrogenase E1 component: OGDHL (103257514), OGDH (103269287). Then: 3-Carboxy-1-hydroxypropyl-ThPP + Enzyme N6-(lipoyl)lysine <=> [Dihydrolipoyllysine-residue succinyltransferase] S-succinyldihydrolipoyllysine + Thiamin diphosphate (R03316, EC 1.2.4.2). Catalysed by 2-oxoglutarate dehydrogenase E1 component: OGDHL, OGDH. Alternatively: 2-Oxoglutarate + Enzyme N6-(lipoyl)lysine <=> [Dihydrolipoyllysine-residue succinyltransferase] S-succinyldihydrolipoyllysine + CO2 (R01700, EC 1.2.4.2). Catalysed by 2-oxoglutarate dehydrogenase E1 component: OGDHL, OGDH.
5) [Dihydrolipoyllysine-residue succinyltransferase] S-succinyldihydrolipoyllysine => Succinyl-CoA + Enzyme N6-(dihydrolipoyl)lysine. Succinyl-CoA + Enzyme N6-(dihydrolipoyl)lysine <=> CoA + [Dihydrolipoyllysine-residue succinyltransferase] S-succinyldihydrolipoyllysine (R02570, EC 2.3.1.61). Catalysed by 2-oxoglutarate dehydrogenase E2 component (dihydrolipoamide succinyltransferase): DLST (103266536).
6) Enzyme N6-(dihydrolipoyl)lysine <=> Enzyme N6-(lipoyl)lysine. Enzyme N6-(dihydrolipoyl)lysine + NAD+ <=> Enzyme N6-(lipoyl)lysine + NADH + H+ (R07618, EC 1.8.1.4). Catalysed by dihydrolipoyl dehydrogenase: DLD (103254414), 103257676.
7) Succinyl-CoA <=> Succinate. GTP + Succinate + CoA <=> GDP + Orthophosphate + Succinyl-CoA (R00432, EC 6.2.1.4). Catalysed by succinyl-CoA synthetase alpha subunit: SUCLG1 (103265793); succinyl-CoA synthetase beta subunit: 103253234, SUCLA2 (103259277). Alternatively: ITP + Succinate + CoA <=> IDP + Orthophosphate + Succinyl-CoA (R00727, EC 6.2.1.4). Catalysed by succinyl-CoA synthetase alpha subunit: SUCLG1; succinyl-CoA synthetase beta subunit: 103253234, SUCLA2.
8) Succinate <=> Fumarate. Quinone + Succinate <=> Hydroquinone + Fumarate (R02164, EC 1.3.5.1). Catalysed by succinate dehydrogenase (ubiquinone) flavoprotein subunit: SDHA (103275417); succinate dehydrogenase (ubiquinone) iron-sulfur subunit: SDHB (103257385); succinate dehydrogenase (ubiquinone) cytochrome b560 subunit: 103251186, SDHC (103260260); succinate dehydrogenase (ubiquinone) membrane anchor subunit: SDHD (103268018).
9) Fumarate <=> (S)-Malate. (S)-Malate <=> Fumarate + H2O (R01082, EC 4.2.1.2). Catalysed by fumarate hydratase, class II: FH (103266277).
10) (S)-Malate <=> Oxaloacetate. (S)-Malate + NAD+ <=> Oxaloacetate + NADH + H+ (R00342, EC 1.1.1.37). Catalysed by malate dehydrogenase: 103252167, MDH1 (103262063); malate dehydrogenase: MDH2 (103260393).

Reaction sequence 7
1) beta-D-Glucose 6-phosphate <=> D-Glucono-1,5-lactone 6-phosphate. beta-D-Glucose 6-phosphate + NADP+ <=> D-Glucono-1,5-lactone 6-phosphate + NADPH + H+ (R02736, EC 1.1.1.363, 1.1.1.49). Catalysed by glucose-6-phosphate 1-dehydrogenase: G6PD (103255499); hexose-6-phosphate dehydrogenase: H6PD (103274437). Alternatively: beta-D-Glucose 6-phosphate + NAD+ <=> D-Glucono-1,5-lactone 6-phosphate + NADH + H+ (R10907, EC 1.1.1.363). Catalysed by glucose-6-phosphate 1-dehydrogenase: G6PD.
2) D-Glucono-1,5-lactone 6-phosphate <=> 6-Phospho-D-gluconate. D-Glucono-1,5-lactone 6-phosphate + H2O <=> 6-Phospho-D-gluconate (R02035, EC 3.1.1.31). Catalysed by 6-phosphogluconolactonase: PGLS (103250660); hexose-6-phosphate dehydrogenase: H6PD.
3) 6-Phospho-D-gluconate <=> D-Ribulose 5-phosphate. 6-Phospho-D-gluconate + NADP+ <=> D-Ribulose 5-phosphate + CO2 + NADPH + H+ (R01528, EC 1.1.1.44). Catalysed by 6-phosphogluconate dehydrogenase: PGD (103267351). Alternatively: 6-Phospho-D-gluconate + NAD+ <=> D-Ribulose 5-phosphate + CO2 + NADH + H+ (R10221, EC 1.1.1.343). Catalysed by 6-phosphogluconate dehydrogenase: PGD.
4) D-Ribulose 5-phosphate <=> D-Xylulose 5-phosphate (R01529, EC 5.1.3.1). Catalysed by ribulose-phosphate 3-epimerase: RPE (103251759), 103255979, 103275723.
5) From the product of step 3: D-Ribulose 5-phosphate <=> D-Ribose 5-phosphate. D-Ribose 5-phosphate <=> D-Ribulose 5-phosphate (R01056, EC 5.3.1.6). Catalysed by ribose 5-phosphate isomerase A: 103265475, 103270066.
6) D-Ribose 5-phosphate + D-Xylulose 5-phosphate <=> Sedoheptulose 7-phosphate + D-Glyceraldehyde 3-phosphate. Sedoheptulose 7-phosphate + D-Glyceraldehyde 3-phosphate <=> D-Ribose 5-phosphate + D-Xylulose 5-phosphate (R01641, EC 2.2.1.1). Catalysed by transketolase: 103254089, TKTL2 (103254227), 103256143, TKT (103268098).
7) Sedoheptulose 7-phosphate + D-Glyceraldehyde 3-phosphate <=> D-Erythrose 4-phosphate + D-Fructose 6-phosphate (R08575, EC 2.2.1.2). Catalysed by transaldolase: TALDO1 (103250664).
8) D-Erythrose 4-phosphate + D-Xylulose 5-phosphate <=> D-Fructose 6-phosphate + D-Glyceraldehyde 3-phosphate. D-Fructose 6-phosphate + D-Glyceraldehyde 3-phosphate <=> D-Erythrose 4-phosphate + D-Xylulose 5-phosphate (R01067, EC 2.2.1.1). Catalysed by transketolase: 103254089, TKTL2, 103256143, TKT.
9) D-Fructose 6-phosphate <=> alpha-D-Glucose 6-phosphate. alpha-D-Glucose 6-phosphate <=> D-Fructose 6-phosphate (R13199, EC 5.3.1.9). Catalysed by glucose-6-phosphate isomerase: GPI (103269859).
10) alpha-D-Glucose 6-phosphate <=> beta-D-Glucose 6-phosphate (R02739, EC 5.3.1.9). Catalysed by glucose-6-phosphate isomerase: GPI.

Reaction sequence 8
1) alpha-D-Glucose <=> alpha-D-Glucose 6-phosphate. ATP + alpha-D-Glucose <=> ADP + alpha-D-Glucose 6-phosphate (R01786, EC 2.7.1.1, 2.7.1.2). Catalysed by hexokinase: HK3 (103265048), HK2 (103267272), HK1 (103275697), HKDC1 (103275707); glucokinase: GCK (103259589). Alternatively: alpha-D-Glucose + ADP <=> alpha-D-Glucose 6-phosphate + AMP (R09085, EC 2.7.1.147). Catalysed by ADP-dependent glucokinase: ADPGK (103275483).
2) alpha-D-Glucose 6-phosphate <=> D-Fructose 6-phosphate. Reaction R13199 (GPI), as in step 9 of reaction sequence 7.
3) D-Fructose 6-phosphate <=> D-Fructose 1,6-bisphosphate. ATP + D-Fructose 6-phosphate <=> ADP + D-Fructose 1,6-bisphosphate (R00756, EC 2.7.1.11). Catalysed by 6-phosphofructokinase 1: PFKP (103254767), PFKL (103258747), PFKM (103271763).
4) D-Fructose 1,6-bisphosphate <=> Glycerone phosphate + D-Glyceraldehyde 3-phosphate (R01068, EC 4.1.2.13). Catalysed by fructose-bisphosphate aldolase, class I: ALDOB (103267208), ALDOC (103269126), ALDOA (103274194).
5) Glycerone phosphate <=> D-Glyceraldehyde 3-phosphate. D-Glyceraldehyde 3-phosphate <=> Glycerone phosphate (R01015, EC 5.3.1.1). Catalysed by triosephosphate isomerase (TIM): TPI1 (103265014).
6) D-Glyceraldehyde 3-phosphate <=> 3-Phospho-D-glyceroyl phosphate. D-Glyceraldehyde 3-phosphate + Orthophosphate + NAD+ <=> 3-Phospho-D-glyceroyl phosphate + NADH + H+ (R01061, EC 1.2.1.12). Catalysed by glyceraldehyde 3-phosphate dehydrogenase (phosphorylating): 103269899; glyceraldehyde-3-phosphate dehydrogenase (phosphorylating), spermatogenic: GAPDHS (103273569).
7) 3-Phospho-D-glyceroyl phosphate <=> 3-Phospho-D-glycerate. ATP + 3-Phospho-D-glycerate <=> ADP + 3-Phospho-D-glyceroyl phosphate (R01512, EC 2.7.2.3). Catalysed by phosphoglycerate kinase: PGK2 (103257042), PGK1 (103267707).
8) 3-Phospho-D-glycerate <=> 2-Phospho-D-glycerate. 2-Phospho-D-glycerate <=> 3-Phospho-D-glycerate (R01518, EC 5.4.2.11). Catalysed by 2,3-bisphosphoglycerate-dependent phosphoglycerate mutase: PGAM2 (103259594), 103262926, PGAM1 (103264843); bisphosphoglycerate/phosphoglycerate mutase: BPGM (103275724).
9) 2-Phospho-D-glycerate <=> Phosphoenolpyruvate. 2-Phospho-D-glycerate <=> Phosphoenolpyruvate + H2O (R00658, EC 4.2.1.11). Catalysed by enolase 1/2/3: 103251239, ENO3 (103268364), ENO1 (103271486), 103275756; enolase 4: ENO4 (103272189).
10) Phosphoenolpyruvate <=> Pyruvate. ATP + Pyruvate <=> ADP + Phosphoenolpyruvate (R00200, EC 2.7.1.40). Catalysed by pyruvate kinase: PKM (103249802); pyruvate kinase isozymes R/L: PKLR (103262621).

Reaction sequence 9
1) L-Lysine <=> N6-(L-1,3-Dicarboxypropyl)-L-lysine. N6-(L-1,3-Dicarboxypropyl)-L-lysine + NADP+ + H2O <=> L-Lysine + 2-Oxoglutarate + NADPH + H+ (R00716, EC 1.5.1.8). Catalysed by alpha-aminoadipic semialdehyde synthase: AASS (103266259).
2) N6-(L-1,3-Dicarboxypropyl)-L-lysine <=> L-2-Aminoadipate 6-semialdehyde. N6-(L-1,3-Dicarboxypropyl)-L-lysine + NAD+ + H2O <=> L-Glutamate + L-2-Aminoadipate 6-semialdehyde + NADH + H+ (R02313, EC 1.5.1.9). Catalysed by alpha-aminoadipic semialdehyde synthase: AASS.
3) L-2-Aminoadipate 6-semialdehyde <=> L-2-Aminoadipate. L-2-Aminoadipate 6-semialdehyde + NAD+ + H2O <=> L-2-Aminoadipate + NADH + H+ (R03102, EC 1.2.1.31). Catalysed by aldehyde dehydrogenase family 7 member A1: ALDH7A1 (103274598). Alternatively: L-2-Aminoadipate 6-semialdehyde + NADP+ + H2O <=> L-2-Aminoadipate + NADPH + H+ (R03103, EC 1.2.1.31). Catalysed by aldehyde dehydrogenase family 7 member A1: ALDH7A1.
4) L-2-Aminoadipate <=> 2-Oxoadipate. L-2-Aminoadipate + 2-Oxoglutarate <=> 2-Oxoadipate + L-Glutamate (R01939, EC 2.6.1.39). Catalysed by kynurenine/2-aminoadipate aminotransferase: AADAT (103263002).
5) 2-Oxoadipate + Enzyme N6-(lipoyl)lysine => [Dihydrolipoyllysine-residue succinyltransferase] S-glutaryldihydrolipoyllysine. 2-Oxoadipate + Enzyme N6-(lipoyl)lysine <=> [Dihydrolipoyllysine-residue succinyltransferase] S-glutaryldihydrolipoyllysine + CO2 (R01940, EC 1.2.4.-). Catalysed by 2-oxoadipate dehydrogenase E1 component: DHTKD1 (103267160). Alternatively: 2-Oxoadipate + Thiamin diphosphate <=> 4-Carboxy-1-hydroxybutyryl-ThPP + CO2 (R13166, EC 1.2.4.-). Catalysed by 2-oxoadipate dehydrogenase E1 component: DHTKD1. Then: 4-Carboxy-1-hydroxybutyryl-ThPP + Enzyme N6-(lipoyl)lysine <=> [Dihydrolipoyllysine-residue succinyltransferase] S-glutaryldihydrolipoyllysine + Thiamin diphosphate (R13167, EC 1.2.4.-). Catalysed by 2-oxoadipate dehydrogenase E1 component: DHTKD1.
6) [Dihydrolipoyllysine-residue succinyltransferase] S-glutaryldihydrolipoyllysine => Glutaryl-CoA. Glutaryl-CoA + Enzyme N6-(dihydrolipoyl)lysine <=> CoA + [Dihydrolipoyllysine-residue succinyltransferase] S-glutaryldihydrolipoyllysine (R02571, EC 2.3.1.61). Catalysed by 2-oxoglutarate dehydrogenase E2 component (dihydrolipoamide succinyltransferase): DLST.
- Alternative to steps 5-6: 2-Oxoadipate <=> Glutaryl-CoA. 2-Oxoadipate + CoA + NAD+ <=> Glutaryl-CoA + CO2 + NADH + H+ (R01933, EC 1.2.1.-). Catalysed by dihydrolipoyl dehydrogenase: DLD, 103257676; 2-oxoglutarate dehydrogenase E2 component (dihydrolipoamide succinyltransferase): DLST; 2-oxoadipate dehydrogenase E1 component: DHTKD1.
7) New starting compound: Enzyme N6-(dihydrolipoyl)lysine <=> Enzyme N6-(lipoyl)lysine. Reaction R07618 (DLD, 103257676), as in step 6 of reaction sequence 6.
8) From the product of step 6: Glutaryl-CoA <=> Crotonoyl-CoA. Glutaryl-CoA + Electron-transferring flavoprotein <=> Crotonoyl-CoA + Reduced electron-transferring flavoprotein + CO2 (R02488, EC 1.3.8.6). Catalysed by glutaryl-CoA dehydrogenase: GCDH (103249398).
9) Crotonoyl-CoA <=> (S)-3-Hydroxybutanoyl-CoA. Reaction R03026 (ECHS1, 103253098, HADHA), as in step 26 of reaction sequence 2.
10) (S)-3-Hydroxybutanoyl-CoA <=> Acetoacetyl-CoA. Reaction R01975 (HADH, 103253098), as in step 27 of reaction sequence 2.

Reaction sequence 10 (genes listed for only part of it)
1) L-Methionine <=> S-Adenosyl-L-methionine. Orthophosphate + Diphosphate + S-Adenosyl-L-methionine <=> ATP + L-Methionine + H2O (R00177, EC 2.5.1.6). Catalysed by S-adenosylmethionine synthetase: MAT2A (103250133), MAT1A (103255775), MAT2B (103276195).
2) S-Adenosyl-L-methionine <=> S-Adenosylmethioninamine. S-Adenosyl-L-methionine + H+ <=> S-Adenosylmethioninamine + CO2 (R00178, EC 4.1.1.50). Catalysed by S-adenosylmethionine decarboxylase: 103264989, AMD1 (103271557).
3) S-Adenosylmethioninamine <=> 5'-Methylthioadenosine. S-Adenosylmethioninamine + Putrescine <=> 5'-Methylthioadenosine + Spermidine (R01920, EC 2.5.1.16). Catalysed by spermidine synthase: SRM (103252234).
4) 5'-Methylthioadenosine <=> 5-Methylthio-D-ribose. Reaction R01401. No gene is listed for this step.
5) 5-Methylthio-D-ribose <=> S-Methyl-5-thio-D-ribose 1-phosphate. Reaction R04143. No gene is listed for this step.
- Alternative to steps 4-5: 5'-Methylthioadenosine <=> S-Methyl-5-thio-D-ribose 1-phosphate. 5'-Methylthioadenosine + Orthophosphate <=> Adenine + S-Methyl-5-thio-D-ribose 1-phosphate (R01402, EC 2.4.2.28). Catalysed by 5'-methylthioadenosine phosphorylase: 103259940; purine-nucleoside/S-methyl-5'-thioadenosine phosphorylase / adenosine deaminase: LACC1 (103261030).
6) S-Methyl-5-thio-D-ribose 1-phosphate <=> S-Methyl-5-thio-D-ribulose 1-phosphate (R04420, EC 5.3.1.23). Catalysed by methylthioribose-1-phosphate isomerase: MRI1 (103252576).
7) S-Methyl-5-thio-D-ribulose 1-phosphate <=> 2,3-Diketo-5-methylthiopentyl-1-phosphate. S-Methyl-5-thio-D-ribulose 1-phosphate <=> 2,3-Diketo-5-methylthiopentyl-1-phosphate + H2O (R07392, EC 4.2.1.109). Catalysed by methylthioribulose-1-phosphate dehydratase: APIP (103258725).
8) 2,3-Diketo-5-methylthiopentyl-1-phosphate <=> 2-Hydroxy-3-keto-5-methylthiopentenyl-1-phosphate. Reaction R07393. No gene is listed for this step.
9) 2-Hydroxy-3-keto-5-methylthiopentenyl-1-phosphate <=> 1,2-Dihydroxy-5-(methylthio)pent-1-en-3-one. Reaction R07394. No gene is listed for this step.
- Alternative to steps 8-9: 2,3-Diketo-5-methylthiopentyl-1-phosphate <=> 1,2-Dihydroxy-5-(methylthio)pent-1-en-3-one. 2,3-Diketo-5-methylthiopentyl-1-phosphate + H2O <=> 1,2-Dihydroxy-5-(methylthio)pent-1-en-3-one + Orthophosphate (R07395, EC 3.1.3.77). Catalysed by enolase-phosphatase E1: ENOPH1 (103253990).
10) 1,2-Dihydroxy-5-(methylthio)pent-1-en-3-one <=> 4-Methylthio-2-oxobutanoic acid. 1,2-Dihydroxy-5-(methylthio)pent-1-en-3-one + Oxygen <=> 4-Methylthio-2-oxobutanoic acid + Formate (R07364, EC 1.13.11.54). Catalysed by 1,2-dihydroxy-3-keto-5-methylthiopentene dioxygenase: ADI1 (103264004).
11) 4-Methylthio-2-oxobutanoic acid <=> L-Methionine. 4-Methylthio-2-oxobutanoic acid + L-Glutamate <=> L-Methionine + 2-Oxoglutarate (R07396, EC 2.6.1.5). Catalysed by tyrosine aminotransferase: TAT (103272087).

Reaction sequence 11
1) L-Leucine <=> 4-Methyl-2-oxopentanoate. L-Leucine + 2-Oxoglutarate <=> 4-Methyl-2-oxopentanoate + L-Glutamate (R01090, EC 2.6.1.42). Catalysed by branched-chain amino acid aminotransferase: BCAT2 (103250475), BCAT1 (103263634).
2) 4-Methyl-2-oxopentanoate + Enzyme N6-(lipoyl)lysine => [Dihydrolipoyllysine-residue (2-methylpropanoyl)transferase] S-(3-methylbutanoyl)dihydrolipoyllysine. 4-Methyl-2-oxopentanoate + Thiamin diphosphate <=> 3-Methyl-1-hydroxybutyl-ThPP + CO2 (R07601, EC 1.2.4.4). Catalysed by 2-oxoisovalerate dehydrogenase E1 component subunit alpha: BCKDHA (103261182); 2-oxoisovalerate dehydrogenase E1 component subunit beta: BCKDHB (103265688). Then: 3-Methyl-1-hydroxybutyl-ThPP + Enzyme N6-(lipoyl)lysine <=> [Dihydrolipoyllysine-residue (2-methylpropanoyl)transferase] S-(3-methylbutanoyl)dihydrolipoyllysine + Thiamin diphosphate (R07602, EC 1.2.4.4). Catalysed by 2-oxoisovalerate dehydrogenase E1 component subunit alpha: BCKDHA; 2-oxoisovalerate dehydrogenase E1 component subunit beta: BCKDHB.
3) [Dihydrolipoyllysine-residue (2-methylpropanoyl)transferase] S-(3-methylbutanoyl)dihydrolipoyllysine <=> 3-Methylbutanoyl-CoA + Enzyme N6-(dihydrolipoyl)lysine. 3-Methylbutanoyl-CoA + Enzyme N6-(dihydrolipoyl)lysine <=> CoA + [Dihydrolipoyllysine-residue (2-methylpropanoyl)transferase] S-(3-methylbutanoyl)dihydrolipoyllysine (R04097, EC 2.3.1.168). Catalysed by 2-oxoisovalerate dehydrogenase E2 component (dihydrolipoyl transacylase): DBT (103267103).
4) Enzyme N6-(dihydrolipoyl)lysine <=> Enzyme N6-(lipoyl)lysine. Reaction R07618 (DLD, 103257676), as in step 6 of reaction sequence 6.
5) From the product of step 3: 3-Methylbutanoyl-CoA <=> 3-Methylcrotonyl-CoA. 3-Methylbutanoyl-CoA + FAD <=> 3-Methylcrotonyl-CoA + FADH2 (R04095, EC 1.3.8.4, 1.3.8.7). Catalysed by acyl-CoA dehydrogenase: ACADM; isovaleryl-CoA dehydrogenase: IVD (103272338).
6) 3-Methylcrotonyl-CoA <=> 3-Methylglutaconyl-CoA. ATP + 3-Methylcrotonyl-CoA + HCO3- <=> ADP + Orthophosphate + 3-Methylglutaconyl-CoA (R04138, EC 6.4.1.4). Catalysed by 3-methylcrotonyl-CoA carboxylase alpha subunit: MCCC1 (103273252); 3-methylcrotonyl-CoA carboxylase beta subunit: MCCC2 (103270350).
7) 3-Methylglutaconyl-CoA <=> (S)-3-Hydroxy-3-methylglutaryl-CoA. (S)-3-Hydroxy-3-methylglutaryl-CoA <=> 3-Methylglutaconyl-CoA + H2O (R02085, EC 4.2.1.18). Catalysed by methylglutaconyl-CoA hydratase: AUH (103261602).
8) (S)-3-Hydroxy-3-methylglutaryl-CoA <=> Acetoacetate. (S)-3-Hydroxy-3-methylglutaryl-CoA <=> Acetyl-CoA + Acetoacetate (R01360, EC 4.1.3.4). Catalysed by hydroxymethylglutaryl-CoA lyase: HMGCL (103264481), HMGCLL1 (103274366).

Reaction sequence 12
1) 1-Phosphatidyl-D-myo-inositol <=> (GlcNAc)1 (Ino-P)1. UDP-N-acetyl-D-glucosamine + 1-Phosphatidyl-D-myo-inositol <=> UDP + G00143 (R05916, EC 2.4.1.198). Catalysed by phosphatidylinositol N-acetylglucosaminyltransferase subunit A: PIGA (103267006); phosphatidylinositol N-acetylglucosaminyltransferase subunit H: PIGH (103274480); phosphatidylinositol N-acetylglucosaminyltransferase subunit C: PIGC (103273210); phosphatidylinositol N-acetylglucosaminyltransferase subunit Q: PIGQ (103250738); phosphatidylinositol N-acetylglucosaminyltransferase subunit P: 103255649, PIGP (103264412); phosphatidylinositol N-acetylglucosaminyltransferase subunit Y: PIGY (103259840).
2) (GlcNAc)1 (Ino-P)1 <=> (GlcN)1 (Ino-P)1. G00143 + H2O <=> G00144 + Acetate (R05917, EC 3.5.1.89). Catalysed by N-acetylglucosaminylphosphatidylinositol deacetylase: PIGL (103264906).
3) (GlcN)1 (Ino-P)1 <=> (GlcN)1 (Ino(acyl)-P)1. G00144 + Palmitoyl-CoA <=> G00145 + CoA (R05918, EC 2.3.-.-). Catalysed by glucosaminylphosphatidylinositol acyltransferase: PIGW (103252804).
4) (GlcN)1 (Ino(acyl)-P)1 <=> (GlcN)1 (Ino(acyl)-P)1 (Man)1. Dolichyl phosphate D-mannose + G00145 <=> Dolichyl phosphate + G00146 (R05919, EC 2.4.1.-). Catalysed by GPI mannosyltransferase 1 subunit M: PIGM (103261104); GPI mannosyltransferase 1 subunit X: PIGX (103266610).
5) (GlcN)1 (Ino(acyl)-P)1 (Man)1 <=> (GlcN)1 (Ino(acyl)-P)1 (Man)2. G00146 + Dolichyl phosphate D-mannose <=> G13128 + Dolichyl phosphate (R12350, EC 2.4.1.-). Catalysed by GPI mannosyltransferase 2: PIGV (103267530).
6) (GlcN)1 (Ino(acyl)-P)1 (Man)2 <=> (GlcN)1 (Ino(acyl)-P)1 (Man)2 (EtN)1 (P)1. G13128 + Phosphatidylethanolamine <=> G00148 + 1,2-Diacyl-sn-glycerol (R12351, EC 2.7.-.-). Catalysed by GPI ethanolamine phosphate transferase 1: PIGN (103254496).
7) (GlcN)1 (Ino(acyl)-P)1 (Man)2 (EtN)1 (P)1 <=> (GlcN)1 (Ino(acyl)-P)1 (Man)3 (EtN)1 (P)1. Dolichyl phosphate D-mannose + G00148 <=> Dolichyl phosphate + G00149 (R05922, EC 2.4.1.-). Catalysed by GPI mannosyltransferase 3: PIGB (103266912).
8) (GlcN)1 (Ino(acyl)-P)1 (Man)3 (EtN)1 (P)1 <=> (GlcN)1 (Ino(acyl)-P)1 (Man)3 (EtN)2 (P)2. Phosphatidylethanolamine + G00149 <=> 1,2-Diacyl-sn-glycerol + G13044 (R08107, EC 2.7.-.-). Catalysed by GPI ethanolamine phosphate transferase 2/3 subunit F: PIGF (103274222); GPI ethanolamine phosphate transferase 3 subunit O: PIGO (103256917).
9) (GlcN)1 (Ino(acyl)-P)1 (Man)3 (EtN)2 (P)2 <=> (GlcN)1 (Ino(acyl)-P)1 (Man)3 (EtN)3 (P)3. Phosphatidylethanolamine + G13044 <=> 1,2-Diacyl-sn-glycerol + G13152 (R12702, EC 2.7.-.-). Catalysed by GPI ethanolamine phosphate transferase 2/3 subunit F: PIGF; ethanolamine phosphate transferase 2 subunit G: PIGG (103249308).

Reaction sequence 13
1) Oxaloacetate <=> Phosphoenolpyruvate. GTP + Oxaloacetate <=> GDP + Phosphoenolpyruvate + CO2 (R00431, EC 4.1.1.32). Catalysed by phosphoenolpyruvate carboxykinase (GTP): PCK1 (103256569), PCK2 (103272256). Alternatively: ITP + Oxaloacetate <=> IDP + Phosphoenolpyruvate + CO2 (R00726, EC 4.1.1.32). Catalysed by phosphoenolpyruvate carboxykinase (GTP): PCK1, PCK2.
2) Phosphoenolpyruvate <=> 2-Phospho-D-glycerate. Reaction R00658 (103251239, ENO3, ENO1, 103275756, ENO4), as in step 9 of reaction sequence 8.
3) 2-Phospho-D-glycerate <=> 3-Phospho-D-glycerate. Reaction R01518 (PGAM2, 103262926, PGAM1, BPGM), as in step 8 of reaction sequence 8.
4) 3-Phospho-D-glycerate <=> 3-Phospho-D-glyceroyl phosphate. Reaction R01512 (PGK2, PGK1), as in step 7 of reaction sequence 8.
5) 3-Phospho-D-glyceroyl phosphate <=> D-Glyceraldehyde 3-phosphate. Reaction R01061 (103269899, GAPDHS), as in step 6 of reaction sequence 8.
6) D-Glyceraldehyde 3-phosphate <=> Glycerone phosphate. Reaction R01015 (TPI1), as in step 5 of reaction sequence 8.
7) Glycerone phosphate + D-Glyceraldehyde 3-phosphate <=> D-Fructose 1,6-bisphosphate. Reaction R01068 (ALDOB, ALDOC, ALDOA), as in step 4 of reaction sequence 8.
8) D-Fructose 1,6-bisphosphate <=> D-Fructose 6-phosphate. D-Fructose 1,6-bisphosphate + H2O <=> D-Fructose 6-phosphate + Orthophosphate (R00762, EC 3.1.3.11). Catalysed by fructose-1,6-bisphosphatase I: FBP1 (103274033), FBP2 (103274034), 103274254.

Reaction sequence 14
1) (GlcNAc)3 (Man)5 (Asn)1 <=> (GlcNAc)3 (Man)3 (Asn)1. G00013 + 2 H2O <=> G00014 + 2 alpha-D-Mannose (R05984, EC 3.2.1.114). Catalysed by alpha-mannosidase II: MAN2A2 (103251650), MAN2A1 (103258927).
2) (GlcNAc)3 (Man)3 (Asn)1 <=> (GlcNAc)4 (Man)3 (Asn)1. UDP-N-acetyl-D-glucosamine + G00014 <=> UDP + G00015 (R05985, EC 2.4.1.143). Catalysed by alpha-1,6-mannosyl-glycoprotein beta-1,2-N-acetylglucosaminyltransferase: MGAT2 (103276464).
3) (GlcNAc)4 (Man)3 (Asn)1 <=> (GlcNAc)5 (Man)3 (Asn)1. UDP-N-acetyl-D-glucosamine + G00015 <=> UDP + G00019 (R05986, EC 2.4.1.144). Catalysed by beta-1,4-mannosyl-glycoprotein beta-1,4-N-acetylglucosaminyltransferase: 103267307.
4) From the product of step 2: (GlcNAc)4 (Man)3 (Asn)1 <=> (GlcNAc)5 (Man)3 (Asn)1. UDP-N-acetyl-D-glucosamine + G00015 <=> UDP + G00020 (R05987, EC 2.4.1.145). Catalysed by alpha-1,3-mannosylglycoprotein beta-1,4-N-acetylglucosaminyltransferase A/B: MGAT4D (103257182), MGAT4A (103268468).
5) (GlcNAc)5 (Man)3 (Asn)1 <=> (GlcNAc)6 (Man)3 (Asn)1. UDP-N-acetyl-D-glucosamine + G00020 <=> UDP + G00021 (R05991, EC 2.4.1.155). Catalysed by alpha-1,3(6)-mannosylglycoprotein beta-1,6-N-acetyl-glucosaminyltransferase: MGAT5 (103271940); mannosyl alpha-1,6-glycoprotein beta-1,6-N-acetyl-glucosaminyltransferase, isozyme B: MGAT5B (103267673).
6) (GlcNAc)6 (Man)3 (Asn)1 <=> (GlcNAc)7 (Man)3 (Asn)1. UDP-N-acetyl-D-glucosamine + G00021 <=> UDP + G00022 (R05992, EC 2.4.1.201). Catalysed by alpha-1,3-mannosylglycoprotein beta-1,4-N-acetylglucosaminyltransferase C: MGAT4C (103257393).
7) From the product of step 2: (GlcNAc)4 (Man)3 (Asn)1 <=> Core fucose. GDP-L-fucose + G00015 <=> GDP + Core fucose (R05988, EC 2.4.1.68). Catalysed by glycoprotein 6-alpha-L-fucosyltransferase: 103252886, 103260912, 103263350.
8) Core fucose <=> (Gal)2 (GlcNAc)4 (LFuc)1 (Man)3 (Asn)1. 2 UDP-D-galactose + Core fucose <=> 2 UDP + G00017 (R05989, EC 2.4.1.38). Catalysed by beta-1,4-galactosyltransferase 1: B4GALT1 (103277047); beta-1,4-galactosyltransferase 2: B4GALT2 (103260760); beta-1,4-galactosyltransferase 3: B4GALT3 (103260248).
9) (Gal)2 (GlcNAc)4 (LFuc)1 (Man)3 (Asn)1 <=> DS 3. 2 CMP-N-acetylneuraminate + G00017 <=> 2 CMP + DS 3 (R05990, EC 2.4.3.1). Catalysed by beta-galactoside alpha-2,6-sialyltransferase (sialyltransferase 1): ST6GAL1 (103258705).

Reaction sequence 15
1) AMP <=> IMP. AMP + H2O <=> IMP + Ammonia (R00181, EC 3.5.4.6). Catalysed by AMP deaminase: AMPD1 (103259241), AMPD2 (103263429), AMPD3 (103271787).
2) IMP <=> Inosine. IMP + H2O <=> Inosine + Orthophosphate (R01126, EC 3.1.3.5). Catalysed by 5'-nucleotidase: 103255941, NT5C1A (103256518), NT5C2 (103268367), NT5M (103274552), NT5C (103275942); 5'-nucleotidase: NT5E (103276319).
3) From the substrate of step 1: AMP <=> Adenosine. AMP + H2O <=> Adenosine + Orthophosphate (R00183, EC 3.1.3.5). Catalysed by 5'-nucleotidase: 103255941, NT5C1A, NT5C2, NT5M, NT5C; 5'-nucleotidase: NT5E.
4) Adenosine <=> Inosine. Adenosine + H2O <=> Inosine + Ammonia (R01560, EC 3.5.4.4). Catalysed by adenosine deaminase: ADA (103269334); purine-nucleoside/S-methyl-5'-thioadenosine phosphorylase / adenosine deaminase: LACC1; adenosine deaminase CECR1: 103251522.
5) Inosine <=> Hypoxanthine. Inosine + Orthophosphate <=> Hypoxanthine + alpha-D-Ribose 1-phosphate (R01863, EC 2.4.2.1). Catalysed by purine-nucleoside phosphorylase: PNP (103250422); purine-nucleoside/S-methyl-5'-thioadenosine phosphorylase / adenosine deaminase: LACC1.
6) Hypoxanthine <=> Xanthine. Hypoxanthine + NAD+ + H2O <=> Xanthine + NADH + H+ (R01768, EC 1.17.1.4). Catalysed by xanthine dehydrogenase/oxidase: XDH (103277239). Alternatively: Hypoxanthine + Oxygen + H2O <=> Xanthine + Hydrogen peroxide (R01769, EC 1.17.3.2). Catalysed by xanthine dehydrogenase/oxidase: XDH.
7) Xanthine <=> Urate. Xanthine + NAD+ + H2O <=> Urate + NADH + H+ (R02103, EC 1.17.1.4). Catalysed by xanthine dehydrogenase/oxidase: XDH. Alternatively: Xanthine + H2O + Oxygen <=> Urate + Hydrogen peroxide (R02107, EC 1.17.3.2). Catalysed by xanthine dehydrogenase/oxidase: XDH.

The pathway described above: Metabolic pathways - Carlito syrichta (Philippine tarsier)
KEGG pathway csyr01100
